NAD de novo biosynthesis I (from aspartate) in an organism or community that the file does not name
Subsystem of Oscillatoria-nigro-viridis (paromita98/RECONSTRUCTION-OF-GENOME-SCALE-METABOLIC-MODEL), a genome-scale metabolic model of an organism or community that the file does not name. It holds 9 reactions and 4 genes.

1. ATP:nicotinamide-nucleotide adenylyltransferase (rxn00105_c0), EC 2.7.7.18
   ATP + Nicotinamide ribonucleotide ⇌ PPi + NAD  (cytosol)

2. L-Aspartic acid:oxygen oxidoreductase (deaminating) (rxn00262_c0), EC 1.4.3.16
   H2O + O2 + L-Aspartate → NH3 + H2O2 + Oxaloacetate  (cytosol)
   Genes: NC_019729_1_5674819_5676384 or NC_019729_1_870799_869180

3. L-aspartate:oxygen oxidoreductase (rxn00338_c0), EC 1.4.3.16
   O2 + L-Aspartate → H+ + H2O2 + Iminoaspartate  (cytosol)
   Genes: NC_019729_1_5674819_5676384 or NC_019729_1_870799_869180

4. glycerone phosphate:iminosuccinate alkyltransferase (cyclizing) (rxn02988_c0), EC 2.5.1.72
   Iminoaspartate + Glycerone-phosphate → 2 H2O + Phosphate + Quinolinate  (cytosol)
   Genes: NC_019729_1_881736_880801

5. Nicotinate-nucleotide:pyrophosphate phosphoribosyltransferase (carboxylating) (rxn02402_c0), EC 2.4.2.19
   H+ + PRPP + Quinolinate → PPi + CO2 + Nicotinate ribonucleotide  (cytosol)

6. ATP:nicotinamide-nucleotide adenylyltransferase (rxn02155_c0), EC 2.7.7.18
   ATP + Nicotinate ribonucleotide ⇌ PPi + Deamido-NAD  (cytosol)

7. deamido-NAD+:ammonia ligase (AMP-forming) (rxn00138_c0), EC 6.3.5.1
   NH3 + ATP + Deamido-NAD → PPi + 2 H+ + NAD + AMP  (cytosol)
   Genes: NC_019729_1_7153598_7151868

8. Deamido-NAD+:L-glutamine amido-ligase (AMP-forming) (rxn00190_c0), EC 6.3.5.1
   H2O + ATP + L-Glutamine + Deamido-NAD → PPi + 2 H+ + NAD + L-Glutamate + AMP  (cytosol)
   Genes: NC_019729_1_7153598_7151868

9. L-aspartate : fumarate oxidoreductase (deaminating) (rxn08168_c0), EC 1.4.3.16
   L-Aspartate + Fumarate → H+ + Succinate + Iminoaspartate  (cytosol)
   Genes: NC_019729_1_5674819_5676384 or NC_019729_1_870799_869180

Genes: NC_019729_1_7153598_7151868, NC_019729_1_5674819_5676384, NC_019729_1_870799_869180, NC_019729_1_881736_880801